One subsystem of KBase model GCF_000260985.3, a genome-scale metabolic model of Methylophaga nitratireducenticrescens: 5 reactions and 10 genes.
The model file names no subsystems; reactions are grouped by the subsystem or pathway that their identifiers have in BiGG, VMH, KEGG or MetaCyc, so a group may be only a fragment of its pathway.

reaction | equation | compartment | EC | gene rule | PMID
ATP:D-fructose-1-phosphate 6-phosphotransferase | ATP + D-fructose-1-phosphate ⇌ ADP + H+ + D-fructose-1,6-bisphosphate | cytosol | 2.7.1.56 | Q7A_RS09950 | -
D-Fructose 1-phosphate D-glyceraldehyde-3-phosphate-lyase | D-fructose-1-phosphate ⇌ Glycerone-phosphate + D-Glyceraldehyde | cytosol | 4.1.2.13 | Q7A_RS02635 and Q7A_RS01710 and Q7A_RS13210 | -
D-Mannose 6-phosphate 1,6-phosphomutase | D-mannose-6-phosphate ⇌ D-Mannose1-phosphate | cytosol | 5.4.2.8 | Q7A_RS11750 and Q7A_RS05290 | -
GDP:D-mannose-1-phosphate guanylyltransferase | GDP + D-Mannose1-phosphate ⇌ Phosphate + GDP-mannose | cytosol | 2.7.7.22 | Q7A_RS05305 and Q7A_RS06765 | -
GDP-mannose 4,6-hydro-lyase (GDP-4-dehydro-6-deoxy-D-mannose-forming) | GDP-mannose → H2O + GDP-4-dehydro-D-rhamnose | cytosol | 4.2.1.47 | Q7A_RS05360 and Q7A_RS05355 | -

Genes: Q7A_RS05360, Q7A_RS05355, Q7A_RS09950, Q7A_RS02635, Q7A_RS01710, Q7A_RS13210, Q7A_RS05305, Q7A_RS06765, Q7A_RS11750, Q7A_RS05290

Subsystem: Fructose and mannose metabolism